Streptomycin biosynthesis in Lactiplantibacillus plantarum
Subsystem of Lactobacillus plantarum strain Nizo2802 (Tjmoutinho/Lactobacillus), a genome-scale metabolic model of Lactiplantibacillus plantarum. It holds 4 reactions and 5 genes.
The model file names no subsystems; reactions are grouped by the subsystem or pathway that their identifiers have in BiGG, VMH, KEGG or MetaCyc, so a group may be only a fragment of its pathway.

1. dTDPglucose 4,6-hydro-lyase, EC 4.2.1.46
   dTDPglucose -> H2O + dTDP-4-oxo-6-deoxy-D-glucose  (cytosol)
   Genes: 1590_._214_._peg_._298

2. 1D-myo-Inositol 3-phosphate phosphohydrolase, EC 3.1.3.25
   H2O + Inositol 3-phosphate -> Phosphate + L-Inositol  (cytosol)
   Genes: 1590_._214_._peg_._832

3. ATP:streptomycin 6-phosphotransferase, EC 2.7.1.72
   ATP + Streptomycin <-> ADP + Streptomycin 6-phosphate  (cytosol)
   Genes: 1590_._214_._peg_._149 or 1590_._214_._peg_._3145

4. ATP:D-glucose 6-phosphotransferase, EC 2.7.1.1, 2.7.1.2
   ATP + D-Glucose <-> ADP + H+ + D-glucose-6-phosphate  (cytosol)
   Genes: 1590_._214_._peg_._2732